Path2Models BMID000000141734: Lipoic acid metabolism
Organism: Odoribacter splanchnicus (strain ATCC 29572 / DSM 20712 / JCM 15291 / NCTC 10825 / 1651/6)
4 reactions and 2 genes.
The model assigns no subsystems; reactions are grouped by the KEGG pathway of their KEGG reaction, so a group may be only a fragment of its pathway. Arrows are two-way because the pipeline did not curate directions.

- 2 5'-deoxyadenosine + 2 L-methionine zwitterion + a [lipoyl-carrier protein] N6-lipoyl-L-lysine <-> 2 S-adenosyl-L-methionine + Protein N6-(octanoyl)lysine + 2 a sulfur acceptor in the intracellular. protein N6-(octanoyl)lysine:sulfur sulfurtransferase (EC 2.8.1.8), encoded by Odosp_0856.
- apoprotein + octanoyl-[acyl-carrier protein] <-> Protein N6-(octanoyl)lysine + holo-[acyl-carrier protein] in the intracellular. octanoyl-[acp]:protein N6-octanoyltransferase (EC 2.3.1.181), encoded by Odosp_0857.
- holo-[acyl-carrier protein] + a [lipoyl-carrier protein] N6-lipoyl-L-lysine <-> Lipoyl-[acp] + apoprotein in the intracellular. lipoyl-[acp]:protein N6-lipoyltransferase (EC 2.3.1.181), encoded by Odosp_0857.
- 2 5'-deoxyadenosine + 2 L-methionine zwitterion + Lipoyl-[acp] <-> 2 S-adenosyl-L-methionine + 2 a sulfur acceptor + octanoyl-[acyl-carrier protein] in the intracellular. octanoyl-[acp]:sulfur sulfurtransferase (EC 2.8.1.8), encoded by Odosp_0856.

Genes: Odosp_0856, Odosp_0857